Histidine metabolism in an organism or community that the file does not name
Subsystem of GCF_964248735.1 (pascalaldo/bigg_models_data), a genome-scale metabolic model of an organism or community that the file does not name. It holds 11 reactions and 13 genes.
The model file names no subsystems; reactions are grouped by the subsystem or pathway that their identifiers have in BiGG, VMH, KEGG or MetaCyc, so a group may be only a fragment of its pathway.

1. Allantoate amidinohydrolase  reversible (ALLTAHr), EC 3.5.3.4
   Allantoate + H2O ⇌ (-)-Ureidoglycolate + Urea  (cytosol)

2. Phosphoribosylpyrophosphate synthetase (PRPPS), EC 2.7.6.1
   ATP + Alpha-D-Ribose 5-phosphate ⇌ AMP + H+ + 5-Phospho-alpha-D-ribose 1-diphosphate  (cytosol)
   Genes: CLOINNGCF_964248735_17975

3. ATP phosphoribosyltransferase (ATPPRT), EC 2.4.2.17
   ATP + 5-Phospho-alpha-D-ribose 1-diphosphate → Diphosphate + 1-(5-Phosphoribosyl)-ATP  (cytosol)
   Genes: CLOINNGCF_964248735_13860

4. Phosphoribosyl-ATP pyrophosphatase (PRATPP), EC 3.6.1.31
   H2O + 1-(5-Phosphoribosyl)-ATP → H+ + Diphosphate + 1-(5-Phosphoribosyl)-AMP  (cytosol)
   Genes: CLOINNGCF_964248735_13900

5. Phosphoribosyl-AMP cyclohydrolase (PRAMPC), EC 3.5.4.19
   H2O + 1-(5-Phosphoribosyl)-AMP → 1-(5-Phosphoribosyl)-5-[(5-phosphoribosylamino)methylideneamino]imidazole-4-carboxamide  (cytosol)
   Genes: CLOINNGCF_964248735_13895 or CLOINNGCF_964248735_13900

6. 1-(5-phosphoribosyl)-5-[(5-phosphoribosylamino)methylideneamino)imidazole-4-carboxamide isomerase (PRMICI), EC 5.3.1.16
   1-(5-Phosphoribosyl)-5-[(5-phosphoribosylamino)methylideneamino]imidazole-4-carboxamide ⇌ 5-[(5-phospho-1-deoxyribulos-1-ylamino)methylideneamino]-1-(5-phosphoribosyl)imidazole-4-carboxamide  (cytosol)
   Genes: CLOINNGCF_964248735_13885

7. Imidazole-glycerol-3-phosphate synthase (IG3PS), EC 2.4.2.-, 4.1.3.-
   L-Glutamine + 5-[(5-phospho-1-deoxyribulos-1-ylamino)methylideneamino]-1-(5-phosphoribosyl)imidazole-4-carboxamide → 5-Amino-1-(5-Phospho-D-ribosyl)imidazole-4-carboxamide + D-erythro-1-(Imidazol-4-yl)glycerol 3-phosphate + L-Glutamate + H+  (cytosol)
   Genes: CLOINNGCF_964248735_13890 or (CLOINNGCF_964248735_13880 and CLOINNGCF_964248735_13890)

8. Imidazoleglycerol-phosphate dehydratase (IGPDH), EC 4.2.1.19
   D-erythro-1-(Imidazol-4-yl)glycerol 3-phosphate → H2O + 3-(Imidazol-4-yl)-2-oxopropyl phosphate  (cytosol)
   Genes: CLOINNGCF_964248735_13875

9. Histidinol-phosphate transaminase (HSTPT), EC 2.6.1.9
   L-Glutamate + 3-(Imidazol-4-yl)-2-oxopropyl phosphate → 2-Oxoglutarate + L-Histidinol phosphate  (cytosol)
   Genes: CLOINNGCF_964248735_13870

10. Histidinol-phosphatase (HISTP), EC 3.1.3.15
   H2O + L-Histidinol phosphate → L-Histidinol + Phosphate  (cytosol)
   Genes: CLOINNGCF_964248735_06950 or CLOINNGCF_964248735_08315 or CLOINNGCF_964248735_13875 or CLOINNGCF_964248735_14955

11. Histidinol dehydrogenase (HISTD), EC 1.1.1.23
   H2O + L-Histidinol + 2 Nicotinamide adenine dinucleotide → 3 H+ + L-Histidine + 2 Nicotinamide adenine dinucleotide - reduced  (cytosol)
   Genes: CLOINNGCF_964248735_13865

Genes: CLOINNGCF_964248735_13860, CLOINNGCF_964248735_13865, CLOINNGCF_964248735_06950, CLOINNGCF_964248735_08315, CLOINNGCF_964248735_13875, CLOINNGCF_964248735_14955, CLOINNGCF_964248735_13870, CLOINNGCF_964248735_13890, CLOINNGCF_964248735_13880, CLOINNGCF_964248735_13895, CLOINNGCF_964248735_13900, CLOINNGCF_964248735_13885, CLOINNGCF_964248735_17975